One subsystem of Model Exported from COBRA Toolbox (emilpaulitz/PCM), a genome-scale metabolic model of an organism or community that the file does not name: 5 reactions and 8 genes.

1. glycerol:NAD+ oxidoreductase, EC 1.1.1.21, 1.1.1.72
   NAD+ + Glycerol => NADH + H+, proton + D-Glyceraldehyde  (chloroplast)
   Genes: GRMZM2G059314_T07.CDS or GRMZM2G059314_T01.CDS or GRMZM2G059314_T05.CDS or GRMZM2G059314_T02.CDS
   Note: Evidence and GPR from Uniprot or BRENDA

2. UDP-sulfoquinovose synthase, EC 3.13.1.1
   UDP-Glucose + H+, proton + Sulfite => H2O, water + UDP-6-sulfoquinovose  (chloroplast)
   Genes: ATAre_6_4G40150

3. D-glyceraldehyde:NAD+ oxidoreductase, EC 1.2.1.3
   H2O, water + NAD+ + D-Glyceraldehyde => NADH + 2 H+, proton + Glycerate  (chloroplast)
   Genes: At4g34240
   Note: Imported from aragem model, gpr from Uniprot

4. ATP:glycerol 3-phosphotransferase, EC 2.7.1.30
   Adenosine 5-triphosphate + Glycerol <=> Adenosine 5-diphosphate + H+, proton + sn-Glycerol 3-phosphate  (chloroplast)
   Genes: Potri.009G122300 or Potri.003G030900
   Note: Evidence and GPR from Uniprot or BRENDA

5. glycerol:NADP+ oxidoreductase, EC 1.1.1.2, 1.1.1.21, 1.1.1.372, 1.1.1.72
   NADP+ + Glycerol => NADPH + H+, proton + D-Glyceraldehyde  (chloroplast)
   Genes: GRMZM2G059314_T07.CDS or GRMZM2G059314_T01.CDS or GRMZM2G059314_T05.CDS or GRMZM2G059314_T02.CDS
   Note: Evidence and GPR from Uniprot or BRENDA

Subsystem: glycerolipid metabolism